TBhypo3463_SEED_model (joshamilton/Hamilton_acI_2017): Exchange and demand reactions
Organism: an organism or community that the file does not name
51 reactions.

Boundary reactions, extracellular_0, both ways: met-L-ala-L; L-Valine; Ala-Leu; Thyminose; Gly-Cys; Phosphate; Gly-Tyr; Spermidine; Glycerol-3-phosphate; K+; Cys-Gly; ala-L-glu-L; Butyro-betaine; gly-asp-L; Ala-His; Gly-Leu; D-Ribose; ala-L-asp-L; Ala-Gln; L-Isoleucine; NH3; BET; L-Leucine; Fe2+; Cl-; BIOT; gly-glu-L; Mn2+; crotonobetaine; Gly-Gln; gly-asn-L; Cytosine; ARSENOBETAINE; Ni2+; Sulfate; L-alanylglycine; Thiamin; Gly-Met; Uracil; Gly-Phe; Urea; Putrescine; ala-L-Thr-L; gly-pro-L; Allantoin; Mg; fe3; H2O; CO2; O2.
Boundary reactions, cytosol_0, both ways: Biomass.